rm_E_siliculosus (natJimenez/eukaryo_methods): Pentose phosphate pathway
Organism: an organism or community that the file does not name
13 reactions and 17 genes.
The model file names no subsystems; reactions are grouped by the subsystem or pathway that their identifiers have in BiGG, VMH, KEGG or MetaCyc, so a group may be only a fragment of its pathway.

reaction | equation | compartment | EC | gene rule | PMID
MNXR103116: phosphodeoxyribomutase;deoxyribose 1,5-phosphomutase | 2-deoxy-alpha-D-ribose 1-phosphate ⇌ DEOXY-RIBOSE-5P | system | 5.4.2.7 | CBJ31711.1 | -
MNXR144330: phosphodeoxyribomutase;alpha-D-ribose 1,5-phosphomutase | alpha-D-ribose-1-phosphate ⇌ RIBOSE-5P | system | 5.4.2.7 | CBJ31711.1 | -
MNXR152016: sedoheptulose-7-phosphate:D-glyceraldehyde-3-phosphate glycoaldehyde transferase;transketolase | D-SEDOHEPTULOSE-7-P + D-glyceraldehyde 3-phosphate ⇌ RIBOSE-5P + D-xylulose 5-phosphate | system | 2.2.1.1 | CBJ48487.1 or CBN79333.1 | -
MNXR104083: ribulose-phosphate 3-epimerase;ribulose phosphate 3-epimerase;pentose-5-phosphate 3-epimerase | D-ribulose 5-phosphate ⇌ D-xylulose 5-phosphate | system | 5.1.3.1 | CBJ31417.1 or CBN76687.1 or CBN77685.1 | -
MNXR106812: D-fructose 6-phosphate:D-glyceraldehyde-3-phosphate glycolaldehydetransferase;transketolase | D-erythrose 4-phosphate + D-xylulose 5-phosphate ⇌ beta-D-fructofuranose 6-phosphate + D-glyceraldehyde 3-phosphate | system | 2.2.1.1 | CBJ48487.1 or CBN79333.1 | -
MNXR112107: transaldolase | D-SEDOHEPTULOSE-7-P + D-glyceraldehyde 3-phosphate ⇌ D-erythrose 4-phosphate + beta-D-fructofuranose 6-phosphate | system | 2.2.1.2 | CBJ25518.1 or CBN79725.1 | -
MNXR146354: ribose-5-phosphate isomerase A;ribose 5-phosphate isomerase | RIBOSE-5P ⇌ D-ribulose 5-phosphate | system | 5.3.1.6 | CBN78515.1 | -
MNXR146142: ribose-phosphate pyrophosphokinase;ribose-phosphate diphosphokinase | ATP + RIBOSE-5P ⇌ AMP + H+ + 5-phospho-alpha-D-ribose 1-diphosphate | system | 2.7.6.1 | CBJ28566.1 or CBJ31402.1 or CBJ49277.1 | -
MNXR99907: glucose-6-phosphate dehydrogenase;NADP+-dependent glucose-6-phosphate dehydrogenase;glucose-6-phosphate 1-dehydrogenase | D-glucopyranose-6-phosphate + NADP+ → 6-phospho D-glucono-1,5-lactone + NADPH + H+ | system | 1.1.1.49 | CBJ29698.1 | -
MNXR188641: 6-phosphogluconolactonase | 6-phospho D-glucono-1,5-lactone + H2O → D-gluconate 6-phosphate + H+ | system | 3.1.1.31 | CBN76952.1 | -
MNXR100389: 6-phosphogluconate dehydrogenase;6-phosphogluconate dehydrogenase, decarboxylating;6-phosphogluconate dehydrogenase (decarboxylating) | D-gluconate 6-phosphate + NADP+ → CO2 + NADPH + D-ribulose 5-phosphate | system | 1.1.1.44 | CBJ29697.1 | -
MNXR147357: gluconolactonase | D-glucono-1,5-lactone + H2O → D-gluconate + H+ | system | 3.1.1.17 | CBN77148.1 | -
MNXR97781: deoxyribokinase | 2-DEOXYRIBOSE + ATP → ADP + DEOXY-RIBOSE-5P + H+ | system | 2.7.1.229 | CBJ26005.1 | -